Cardiolipin Biosynthesis CL(i-14:0/i-15:0/i-14:0/a-21:0) (SMP0062767, PW063722)

Organism: Homo sapiens
Category: Disease

Description:
Cardiolipin (CL) is an important component of the inner mitochondrial membrane where it constitutes about 20% of the total lipid composition. It is essential for the optimal function of numerous enzymes that are involved in mitochondrial energy metabolism. (Wikipedia) Cardiolipin biosynthesis occurs mainly in the mitochondria, but there also exists an alternative synthesis route for CDP-diacylglycerol that takes place in the endoplasmic reticulum. This second route may supplement this pathway. All membrane-localized enzymes are coloured dark green in the image. First, dihydroxyacetone phosphate (or glycerone phosphate) from glycolysis is used by the cytosolic enzyme glycerol-3-phosphate dehydrogenase [NAD(+)] to synthesize sn-glycerol 3-phosphate. Second, the mitochondrial outer membrane enzyme glycerol-3-phosphate acyltransferase esterifies an acyl-group to the sn-1 position of sn-glycerol 3-phosphate to form 1-acyl-sn-glycerol 3-phosphate (lysophosphatidic acid or LPA). Third, the enzyme 1-acyl-sn-glycerol-3-phosphate acyltransferase converts LPA into phosphatidic acid (PA or 1,2-diacyl-sn-glycerol 3-phosphate) by esterifying an acyl-group to the sn-2 position of the glycerol backbone. PA is then transferred to the inner mitochondrial membrane to continue cardiolipin synthesis. Fourth, magnesium-dependent phosphatidate cytidylyltransferase catalyzes the conversion of PA into CDP-diacylglycerol. Fifth, CDP-diacylglycerol--glycerol-3-phosphate 3-phosphatidyltransferase synthesizes phosphatidylglycerophosphate (PGP). Sixth, phosphatidylglycerophosphatase and protein-tyrosine phosphatase dephosphorylates PGP to form phosphatidylglycerol (PG). Last, cardiolipin synthase catalyzes the synthesis of cardiolipin by transferring a phosphatidyl group from a second CDP-diacylglycerol to PG. It requires a divalent metal cation cofactor. Newly synthesized cardiolipins undergo remodeling, a process carried out by the enzyme tafazzin. A mutated tafazzin gene disrupts this post-synthetic remodeling and causes Barth syndrome (BTHS), an X-linked human disease (PMID: 16973164). BTHS patients seem to lack acyl specificity and consequently, many potential cardiolipin species can exist (PMID: 16226238).

Steps:
1. NADH + Dihydroxyacetone phosphate + Hydrogen Ion => NAD + Glycerol 3-phosphate; catalyst: Glycerol-3-phosphate dehydrogenase [NAD(+)], cytoplasmic (GPD1)
2. Isotetradecanoyl-CoA + Glycerol 3-phosphate => Coenzyme A + LPA(i-14:0/0:0); catalyst: Glycerol-3-phosphate acyltransferase 1, mitochondrial (GPAM)
3. LPA(i-14:0/0:0) + Isopentadecanoyl-CoA => Coenzyme A + PA(i-14:0/i-15:0); catalyst: 1-acyl-sn-glycerol-3-phosphate acyltransferase epsilon (AGPAT5)
4. Cytidine triphosphate + PA(i-14:0/i-15:0) => CDP-DG(i-14:0/i-15:0) + Pyrophosphate; catalyst: Phosphatidate cytidylyltransferase 2 (CDS2); EC 2.7.7.41
5. CDP-DG(i-14:0/i-15:0) + Glycerol 3-phosphate => PGP(i-14:0/i-15:0) + Cytidine monophosphate; catalyst: CDP-diacylglycerol--glycerol-3-phosphate 3-phosphatidyltransferase, mitochondrial (PGS1); EC 2.7.8.5
6. PGP(i-14:0/i-15:0) + Water => PG(i-14:0/i-15:0) + Phosphate; catalyst: Phosphatidylglycerophosphatase and protein-tyrosine phosphatase 1 (PTPMT1)
7. PG(i-14:0/i-15:0) + CDP-DG(i-14:0/a-21:0) => Cytidine monophosphate + CL(i-14:0/i-15:0/i-14:0/a-21:0); catalyst: Cardiolipin synthase (CRLS1)

Linked pathways:
Glycolysis via Dihydroxyacetone phosphate

Proteins:
Phosphatidate cytidylyltransferase 2 (CDS2, O95674); Cardiolipin synthase (CRLS1, Q9UJA2); CDP-diacylglycerol--glycerol-3-phosphate 3-phosphatidyltransferase, mitochondrial (PGS1, Q32NB8); Glycerol-3-phosphate acyltransferase 1, mitochondrial (GPAM, Q9HCL2); Glycerol-3-phosphate dehydrogenase [NAD(+)], cytoplasmic (GPD1, P21695); Phosphatidylglycerophosphatase and protein-tyrosine phosphatase 1 (PTPMT1, Q8WUK0); 1-acyl-sn-glycerol-3-phosphate acyltransferase epsilon (AGPAT5, Q9NUQ2)

Metabolites:
CDP-DG(i-14:0/a-21:0); CDP-DG(i-14:0/i-15:0); CL(i-14:0/i-15:0/i-14:0/a-21:0); Coenzyme A; Cytidine monophosphate; Cytidine triphosphate; Dihydroxyacetone phosphate; Glycerol 3-phosphate; Hydrogen Ion; Isopentadecanoyl-CoA; Isotetradecanoyl-CoA; LPA(i-14:0/0:0); NAD; NADH; PA(i-14:0/i-15:0); PG(i-14:0/i-15:0); PGP(i-14:0/i-15:0); Phosphate; Pyrophosphate; Water

References:
PMID 16678169, PMID 21173190, PMID 22409430, PMID 18238778, PMID 16460752, PMID 24549054, PMID 7772607, PMID 14702039, PMID 17974005